One subsystem of bin1 (pavan-kumar-s/community_modelling), a genome-scale metabolic model of an organism or community that the file does not name: 7 reactions and 4 genes.

1. L-homocysteine hydrogen-sulfide-lyase (deaminating; 2-oxobutanoate-forming), EC 4.4.1.2
   H2O + Homocysteine => H+ + NH3 + 2-Oxobutyrate + H2S  (cytosol)
   Genes: NODE_1_1157013_1158161 or NODE_35_25091_23907

2. L-serine hydro-lyase (adding hydrogen sulfide, L-cysteine-forming), EC 4.2.1.22, 4.2.1.21
   H+ + L-Serine + H2S <=> H2O + L-Cysteine  (cytosol)
   Genes: NODE_1_1155642_1157003

3. L-homocysteine hydrogen-sulfide-lyase, EC 4.4.1.2
   Homocysteine <=> H+ + H2S + 2-Aminobut-2-enoate  (cytosol)
   Genes: NODE_1_1157013_1158161 or NODE_35_25091_23907

4. 2-Aminobut-2-enoate aminohydrolase (spontaneous), EC 4.4.1.1, 4.2.1.15
   H2O + 2-Aminobut-2-enoate => NH3 + 2-Oxobutyrate  (cytosol)
   Genes: NODE_1_1157013_1158161 or NODE_3_203391_202396 or NODE_35_25091_23907

5. L-Serine hydro-lyase (adding homocysteine), EC 4.2.1.22, 4.2.1.21
   L-Serine + Homocysteine <=> H2O + Cystathionine  (cytosol)
   Genes: NODE_1_1155642_1157003

6. L-Serine hydro-lyase (adding homocysteine), EC 4.2.1.22, 4.2.1.21
   L-Serine + Selenohomocysteine <=> H2O + Selenocystathionine  (cytosol)
   Genes: NODE_1_1155642_1157003

7. L-serine hydro-lyase (adding homocysteine; L-cystathionine-forming), EC 4.2.1.22, 4.2.1.21
   L-Serine + Homocysteine <=> H2O + (2R)-2-azaniumyl-4-{[(2R)-2-azaniumyl-2-carboxylatoethyl]sulfanyl}butanoate  (cytosol)
   Genes: NODE_1_1155642_1157003

Genes: NODE_1_1157013_1158161, NODE_35_25091_23907, NODE_1_1155642_1157003, NODE_3_203391_202396

Subsystem: hydrogen sulfide biosynthesis II (mammalian)